# Cardiolipin Biosynthesis CL(15:0/15:0/i-20:0/a-21:0) (SMP0279019)

Organism: Mus musculus
Category: Metabolite Pathway / Metabolic

## Description
Cardiolipin (CL) is an important component of the inner mitochondrial membrane where it constitutes about 20% of the total lipid composition. It is essential for the optimal function of numerous enzymes that are involved in mitochondrial energy metabolism (Wikipedia). Cardiolipin biosynthesis occurs mainly in the mitochondria, but there also exists an alternative synthesis route for CDP-diacylglycerol that takes place in the endoplasmic reticulum. This second route may supplement this pathway. All membrane-localized enzymes are coloured dark green in the image. First, dihydroxyacetone phosphate (or glycerone phosphate) from glycolysis is used by the cytosolic enzyme glycerol-3-phosphate dehydrogenase [NAD(+)] to synthesize sn-glycerol 3-phosphate. Second, the mitochondrial outer membrane enzyme glycerol-3-phosphate acyltransferase esterifies an acyl-group to the sn-1 position of sn-glycerol 3-phosphate to form 1-acyl-sn-glycerol 3-phosphate (lysophosphatidic acid or LPA). Third, the enzyme 1-acyl-sn-glycerol-3-phosphate acyltransferase converts LPA into phosphatidic acid (PA or 1,2-diacyl-sn-glycerol 3-phosphate) by esterifying an acyl-group to the sn-2 position of the glycerol backbone. PA is then transferred to the inner mitochondrial membrane to continue cardiolipin synthesis. Fourth, magnesium-dependent phosphatidate cytidylyltransferase catalyzes the conversion of PA into CDP-diacylglycerol. Fifth, CDP-diacylglycerol--glycerol-3-phosphate 3-phosphatidyltransferase synthesizes phosphatidylglycerophosphate (PGP). Sixth, phosphatidylglycerophosphatase and protein-tyrosine phosphatase dephosphorylates PGP to form phosphatidylglycerol (PG). Last, cardiolipin synthase catalyzes the synthesis of cardiolipin by transferring a phosphatidyl group from a second CDP-diacylglycerol to PG. It requires a divalent metal cation cofactor.

## Proteins
Glycerol-3-phosphate dehydrogenase [NAD(+)], cytoplasmic (Gpd1, P13707); Glycerol-3-phosphate dehydrogenase [NAD(+)], cytoplasmic (Gpd1, Q5DTS5); 1-Acyl-sn-glycerol-3-phosphate acyltransferase epsilon (Agpat5, Q9D1E8); 1-acyl-sn-glycerol-3-phosphate acyltransferase epsilon (Agpat5, Q8CGN6); Phosphatidate cytidylyltransferase 2 (Cds2, Q99L43); Phosphatidate cytidylyltransferase 2 (Cds2, Q6NSU1); CDP-diacylglycerol--glycerol-3-phosphate 3-phosphatidyltransferase, mitochondrial (Pgs1, Q8BHF7); CDP-diacylglycerol--glycerol-3-phosphate 3-phosphatidyltransferase, mitochondrial (Pgs1, Q8R4R7); Phosphatidylglycerophosphatase and protein-tyrosine phosphatase 1 (Ptpmt1, Q66GT5); Phosphatidylglycerophosphatase and protein-tyrosine phosphatase 1 (Ptpmt1, Q9D622); Glycerol-3-phosphate acyltransferase; Cardiolipin synthase

## Genes in the diagram
Gpam, Crls1

## Metabolites
CDP-DG(15:0/15:0); CDP-DG(i-20:0/a-21:0); Coenzyme A; Cytidine monophosphate; Cytidine triphosphate; Dihydroxyacetone phosphate; Glycerol 3-phosphate; Hydrogen Ion; LysoPA(15:0/0:0); NAD; NADH; PA(15:0/15:0); Pentadecanoyl-CoA; PG(16:0/16:0); PGP(15:0/15:0); Phosphate; Pyrophosphate; Water

## Reactions among these elements
1. Dihydroxyacetone phosphate + NADH => Glycerol 3-phosphate + NAD; enzyme: Glycerol-3-phosphate dehydrogenase [NAD(+)], cytoplasmic (Gpd1)
2. CDP-DG(15:0/15:0) + Glycerol 3-phosphate => PGP(15:0/15:0) + Cytidine monophosphate; enzyme: CDP-diacylglycerol--glycerol-3-phosphate 3-phosphatidyltransferase, mitochondrial
3. Pentadecanoyl-CoA + Glycerol 3-phosphate => Coenzyme A + LysoPA(15:0/0:0); enzyme: Glycerol-3-phosphate acyltransferase (Gpam), glycerol-3-phosphate acyltransferase
4. LysoPA(15:0/0:0) + Pentadecanoyl-CoA => Coenzyme A + PA(15:0/15:0); enzyme: 1-Acyl-sn-glycerol-3-phosphate acyltransferase epsilon

## References
PMID 3027100, PMID 3755721, PMID 3015943, PMID 1721057, PMID 16682971, PMID 16141072